Toluene degradation in Cylindrospermum stagnale PCC 7417
Subsystem of Path2Models BMID000000142718, a genome-scale metabolic model of Cylindrospermum stagnale PCC 7417. It holds 2 reactions and 3 genes.
The model assigns no subsystems; reactions are grouped by the KEGG pathway of their KEGG reaction, so a group may be only a fragment of its pathway. Arrows are two-way because the pipeline did not curate directions.

1. dienelactone hydrolase, EC 3.1.1.45
   H2O + 3-Chloro-2-methyldienelactone <=> H(+) + 3-chloro-2-methyl-maleylacetate  (intracellular)
   Genes: Cylst_0261 or Cylst_0307 or Cylst_3371

2. dienelactone hydrolase, EC 3.1.1.-, 3.1.1.45
   H2O + 2-chloro-5-methyl-dienelactone <=> H(+) + 2-chloro-5-methyl-maleylacetate  (intracellular)
   Genes: Cylst_0261 or Cylst_0307 or Cylst_3371

Genes: Cylst_0261, Cylst_0307, Cylst_3371